Cardiolipin Biosynthesis CL(14:1(11Z)/16:1(11Z)/16:1(9Z)/22:0) (PW010088)

Organism: Saccharomyces cerevisiae S288C
Source: YMDB

Proteins
Probable 1-acyl-sn-glycerol-3-phosphate acyltransferase (SLC1, YDL052C, P33333); Glycerol-3-phosphate O-acyltransferase 1 (GPT1, YBL011W, P32784); Glycerol-3-phosphate O-acyltransferase 2 (GPT2, YKR067W, P36148); Lysophospholipid acyltransferase (ALE1, YOR175C, Q08548); CDP-diacylglycerol--glycerol-3-phosphate 3-phosphatidyltransferase (PGS1, YCL004W, P25578); Phosphatidate cytidylyltransferase (CDS1, YBR029C, P38221); Cardiolipin synthase (CRD1, YDL142C, Q07560); Lipase 5 (TGL5, YOR081C, Q12043); Lipase 4 (TGL4, YKR089C, P36165); Phosphatidylglycerophosphatase GEP4, mitochondrial (GEP4, YHR100C, P38812); Taz1p (N1NWI7); Cld1p (N1P9W4); Mitochondrial distribution and morphology protein 35 (MDM35, YKL053C-A, O60200); Mitochondrial distribution and morphology protein 10 (MDM10, YAL010C, P18409); Maintenance of mitochondrial morphology protein 1 (MMM1, YLL006W, P41800); Mitochondrial distribution and morphology protein 34 (MDM34, YGL219C, P53083); Phosphatidate cytidylyltransferase, mitochondrial (TAM41, YGR046W, P53230); Protein UPS1, mitochondrial (UPS1, YLR193C, Q05776); Lysophosphatidic acid:oleoyl-CoA acyltransferase 1 (LOA1, YPR139C, Q06508); Mitochondrial distribution and morphology protein 12 (MDM12, YOL009C, Q92328)

Metabolites
Coenzyme A; Glycerol 3-phosphate; Pyrophosphate; LPA(16:0/0:0); Cytidine triphosphate; Palmityl-CoA; Dihydroxyacetone phosphate; Cytidine monophosphate; NADPH; NADP; hexadec-2-enoyl-CoA; palmitoyl-CoA; hydron; water; phosphate; PA(16:0/16:1(9Z)); CL(14:1(11Z)/16:1(11Z)/16:1(9Z)/22:0); 1-MLCL(0:0/16:0/16:0/16:0); 2-MLCL(16:0/16:0/16:0/0:0); CDP-DG(14:1(11Z)/16:1(11Z)); CDP-DG(16:1(9Z)/22:0); PA(14:1(11Z)/16:1(11Z)); PGP(14:1(11Z)/16:1(11Z)); PG(14:1(11Z)/16:1(11Z)); Glycerone phosphate

Reactions of these enzymes among the pathway's metabolites
1. PA(14:1(11Z)/16:1(11Z)) + Hydrogen Ion + Cytidine triphosphate => Pyrophosphate + CDP-DG(14:1(11Z)/16:1(11Z)); enzyme: Phosphatidate cytidylyltransferase (CDS1), Phosphatidate cytidylyltransferase, mitochondrial (TAM41)
2. CDP-DG(14:1(11Z)/16:1(11Z)) + Glycerol 3-phosphate => PGP(14:1(11Z)/16:1(11Z)) + Hydrogen Ion + Cytidine monophosphate; enzyme: CDP-diacylglycerol--glycerol-3-phosphate 3-phosphatidyltransferase (PGS1)
3. PGP(14:1(11Z)/16:1(11Z)) + Water => Phosphate + PG(14:1(11Z)/16:1(11Z)); enzyme: Phosphatidylglycerophosphatase GEP4, mitochondrial (GEP4)
4. PG(14:1(11Z)/16:1(11Z)) + CDP-DG(16:1(9Z)/22:0) => Cytidine monophosphate + Hydrogen Ion + CL(14:1(11Z)/16:1(11Z)/16:1(9Z)/22:0); enzyme: Cardiolipin synthase (CRD1)
5. CL(14:1(11Z)/16:1(11Z)/16:1(9Z)/22:0) => 1-MLCL(0:0/16:0/16:0/16:0); enzyme: Cld1p (N1P9W4)
6. 2-MLCL(16:0/16:0/16:0/0:0) => CL(14:1(11Z)/16:1(11Z)/16:1(9Z)/22:0); enzyme: Taz1p (N1NWI7)